test_model (kaist-sbml/gem): Cysteine Metabolism
Organism: Salmonella enterica subsp. enterica serovar Typhimurium str. LT2
12 reactions and 22 genes.

1. alanyl aminopeptidase cys gly (AMPTASECG), EC 3.4.11.1, 3.4.11.2, 3.4.11.23
   H2O + Cys-Gly => L-Cysteine + Glycine  (cytoplasm)
   Genes: pepN [STM1057] or pepD [STM0316] or pepA [STM4477] or pepB [STM2536]

2. Cysteine Desulfhydrase (CYSDS), EC 4.4.1.1, 4.4.1.28, 4.4.1.8
   H2O + L-Cysteine => Ammonium + Pyruvate + Hydrogen-sulfide  (cytoplasm)
   Genes: metC [STM3161]

3. cysteine synthase (CYSS), EC 2.5.1.47, 2.5.1.65
   O-Acetyl-L-serine + Hydrogen-sulfide => Acetate + L-Cysteine + H  (cytoplasm)
   Genes: cysK [STM2430] or cysM [STM2440]

4. L cysteine sulfinic acid desulfurase (CYSSADS), EC 4.1.1.12, 4.4.1.1
   3-Sulfino-L-alanine + 2 H => sulfur-dioxide + L-Alanine  (cytoplasm)
   Genes: csdA [STM2984]

5. 3 mercaptopyruvate sulfurtransferase (MCPST), EC 2.8.1.2
   Mercaptopyruvate + Hydrogen-cyanide => Thiocyanate + H + Pyruvate  (cytoplasm)
   Genes: sseA [STM2533]

6. Sulfate adenyltransferase (SADT2), EC 2.7.7.4
   Sulfate + GTP + ATP + H2O => Diphosphate + Phosphate + GDP + Adenosine-5-phosphosulfate  (cytoplasm)
   Genes: cysN [STM2934] and cysD [STM2935]

7. adenylyl sulfate kinase (ADSK), EC 2.7.1.25
   ATP + Adenosine-5-phosphosulfate => H + 3-Phosphoadenylyl-sulfate + ADP  (cytoplasm)
   Genes: cysC [STM2933]

8. phosphoadenylyl sulfate reductase thioredoxin (PAPSR), EC 1.8.4.8
   Reduced-thioredoxin + 3-Phosphoadenylyl-sulfate => Sulfite + Oxidized-thioredoxin + 2 H + Adenosine-3-5-bisphosphate  (cytoplasm)
   Genes: (cysH [STM2946] and trxC [STM2649]) or (cysH [STM2946] and trxA [STM3915])

9. 3 5 bisphosphate nucleotidase (BPNT), EC 3.1.3.7, 3.1.3.97
   H2O + Adenosine-3-5-bisphosphate => AMP + Phosphate  (cytoplasm)

10. sulfite reductase NADPH2 (SULRi)
   Sulfite + 5 H + 3 Nicotinamide-adenine-dinucleotide-phosphate--reduced => Hydrogen-sulfide + 3 H2O + 3 Nicotinamide-adenine-dinucleotide-phosphate  (cytoplasm)
   Genes: cysI [STM2947] and cysJ [STM2948]

11. phosphoadenylyl sulfate reductase glutaredoxin (PAPSR2), EC 1.8.4.8
   glutaredoxin-reduced + 3-Phosphoadenylyl-sulfate => Sulfite + 2 H + Adenosine-3-5-bisphosphate + glutaredoxin-oxidized  (cytoplasm)
   Genes: (cysH [STM2946] and grxA [STM0872]) or (cysH [STM2946] and grxB [STM1165]) or (cysH [STM2946] and ydhD [STM1433]) or (cysH [STM2946] and grxC [STM3702])

12. serine O acetyltransferase (SERAT), EC 2.3.1.30
   L-Serine + Acetyl-CoA <=> O-Acetyl-L-serine + Coenzyme-A  (cytoplasm)
   Genes: cysE [STM3699]